Pathway: Metabolic pathways - Klebsiella sp. X13 (part 4 of 11)
KEGG pathway rao01100
Organism: Klebsiella sp. X13 (Prokaryotes > Bacteria > Enterobacteria > Klebsiella)
Projected from a reference pathway through KEGG orthologs, so not all of it need apply to this organism.

PreQ1 biosynthesis, GTP => 7-Aminomethyl-7-deazaguanine (module M00988, complete in this genome):
4) 2,5-Diamino-6-(5'-triphosphoryl-3',4'-trihydroxy-2'-oxopentyl)-amino-4-oxopyrimidine <=> 7,8-Dihydroneopterin 3'-triphosphate. Reaction R04639 (DSD31_07955), as in step 4 of module M00126.
5) 7,8-Dihydroneopterin 3'-triphosphate <=> 6-Carboxy-5,6,7,8-tetrahydropterin. 7,8-Dihydroneopterin 3'-triphosphate + H2O <=> 6-Carboxy-5,6,7,8-tetrahydropterin + Acetaldehyde + Triphosphate (R09959, EC 4.1.2.50). Catalysed by 6-pyruvoyltetrahydropterin/6-carboxytetrahydropterin synthase: queD (DSD31_05190).
6) 6-Carboxy-5,6,7,8-tetrahydropterin <=> 7-Carboxy-7-carbaguanine. 6-Carboxy-5,6,7,8-tetrahydropterin <=> 7-Carboxy-7-carbaguanine + Ammonia (R10002, EC 4.3.99.3). Catalysed by 7-carboxy-7-deazaguanine synthase: DSD31_05185.
7) 7-Carboxy-7-carbaguanine <=> 7-Cyano-7-carbaguanine. 2 ATP + Ammonia + 7-Carboxy-7-carbaguanine <=> 2 AMP + 2 Diphosphate + 7-Cyano-7-carbaguanine (R09978, EC 6.3.4.20). Catalysed by 7-cyano-7-deazaguanine synthase: DSD31_19770.
8) 7-Cyano-7-carbaguanine <=> 7-Aminomethyl-7-carbaguanine. 7-Aminomethyl-7-carbaguanine + 2 NADP+ <=> 7-Cyano-7-carbaguanine + 2 NADPH + 2 H+ (R07605, EC 1.7.1.13). Catalysed by 7-cyano-7-deazaguanine reductase: DSD31_05090.

Shikimate pathway, phosphoenolpyruvate + erythrose-4P => chorismate (module M00022, complete in this genome):
1) Phosphoenolpyruvate + D-Erythrose 4-phosphate <=> 2-Dehydro-3-deoxy-D-arabino-heptonate 7-phosphate. Phosphoenolpyruvate + D-Erythrose 4-phosphate + H2O <=> 2-Dehydro-3-deoxy-D-arabino-heptonate 7-phosphate + Orthophosphate (R01826, EC 2.5.1.54). Catalysed by 3-deoxy-7-phosphoheptulonate synthase: DSD31_06225, DSD31_10555, DSD31_17775.
2) 2-Dehydro-3-deoxy-D-arabino-heptonate 7-phosphate <=> 3-Dehydroquinate. 2-Dehydro-3-deoxy-D-arabino-heptonate 7-phosphate <=> 3-Dehydroquinate + Orthophosphate (R03083, EC 4.2.3.4). Catalysed by 3-dehydroquinate synthase: DSD31_01980.
3) 3-Dehydroquinate <=> 3-Dehydroshikimate. 3-Dehydroquinate <=> 3-Dehydroshikimate + H2O (R03084, EC 4.2.1.10). Catalysed by 3-dehydroquinate dehydratase I: DSD31_21515; 3-dehydroquinate dehydratase II: aroQ (DSD31_02495).
4) 3-Dehydroshikimate <=> Shikimate. Shikimate + NADP+ <=> 3-Dehydroshikimate + NADPH + H+ (R02413, EC 1.1.1.25). Catalysed by shikimate dehydrogenase: DSD31_02400.
5) Shikimate <=> Shikimate 3-phosphate. ATP + Shikimate <=> ADP + Shikimate 3-phosphate (R02412, EC 2.7.1.71). Catalysed by shikimate kinase: DSD31_01975, DSD31_20155.
6) Shikimate 3-phosphate <=> 5-O-(1-Carboxyvinyl)-3-phosphoshikimate. Phosphoenolpyruvate + Shikimate 3-phosphate <=> Orthophosphate + 5-O-(1-Carboxyvinyl)-3-phosphoshikimate (R03460, EC 2.5.1.19). Catalysed by 3-phosphoshikimate 1-carboxyvinyltransferase: aroA (DSD31_16845).
7) 5-O-(1-Carboxyvinyl)-3-phosphoshikimate <=> Chorismate. 5-O-(1-Carboxyvinyl)-3-phosphoshikimate <=> Chorismate + Orthophosphate (R01714, EC 4.2.3.5). Catalysed by chorismate synthase: DSD31_07245.

NAD biosynthesis, aspartate => quinolinate => NAD (module M00115, complete in this genome):
1) L-Aspartate <=> Iminoaspartate. L-Aspartate + Oxygen <=> Iminoaspartate + Hydrogen peroxide (R00481, EC 1.4.3.16). Catalysed by L-aspartate oxidase: DSD31_06345. Alternatively: L-Aspartate + NAD+ <=> Iminoaspartate + NADH + H+ (R07410, EC 1.4.1.21). Catalysed by aspartate dehydrogenase: DSD31_04155. Alternatively: L-Aspartate + NADP+ <=> Iminoaspartate + NADPH + H+ (R07407, EC 1.4.1.21). Catalysed by aspartate dehydrogenase: DSD31_04155.
2) Iminoaspartate <=> Quinolinate. Quinolinate + 2 H2O + Orthophosphate <=> Iminoaspartate + Glycerone phosphate (R04292, EC 2.5.1.72). Catalysed by quinolinate synthase: DSD31_17790.
3) Quinolinate <=> Nicotinate D-ribonucleotide. Nicotinate D-ribonucleotide + Diphosphate + CO2 <=> Quinolinate + 5-Phospho-alpha-D-ribose 1-diphosphate (R03348, EC 2.4.2.19). Catalysed by nicotinate-nucleotide pyrophosphorylase (carboxylating): DSD31_21330.
4) Nicotinate D-ribonucleotide <=> Deamino-NAD+. ATP + Nicotinate D-ribonucleotide <=> Diphosphate + Deamino-NAD+ (R03005, EC 2.7.7.1, 2.7.7.18). Catalysed by nicotinate-nucleotide adenylyltransferase: DSD31_18235; HTH-type transcriptional regulator, transcriptional repressor of NAD biosynthesis genes: DSD31_21950.
5) Deamino-NAD+ <=> NAD+. ATP + Deamino-NAD+ + Ammonia <=> AMP + Diphosphate + NAD+ (R00189, EC 6.3.1.5). Catalysed by NAD+ synthase: DSD31_15105.

Pyridoxal phosphate biosynthesis, erythrose-4P => pyridoxal-P (module M00124, complete in this genome):
1) D-Erythrose 4-phosphate <=> 4-Phospho-D-erythronate. D-Erythrose 4-phosphate + NAD+ + H2O <=> 4-Phospho-D-erythronate + NADH + H+ (R01825, EC 1.2.1.72). Catalysed by D-erythrose 4-phosphate dehydrogenase: DSD31_04180.
2) 4-Phospho-D-erythronate <=> 2-Oxo-3-hydroxy-4-phosphobutanoate. 4-Phospho-D-erythronate + NAD+ <=> 2-Oxo-3-hydroxy-4-phosphobutanoate + NADH + H+ (R04210, EC 1.1.1.290). Catalysed by erythronate-4-phosphate dehydrogenase: DSD31_07315.
3) 2-Oxo-3-hydroxy-4-phosphobutanoate <=> O-Phospho-4-hydroxy-L-threonine. O-Phospho-4-hydroxy-L-threonine + 2-Oxoglutarate <=> 2-Oxo-3-hydroxy-4-phosphobutanoate + L-Glutamate (R05085, EC 2.6.1.52). Catalysed by phosphoserine aminotransferase: DSD31_16850.
4) O-Phospho-4-hydroxy-L-threonine <=> 2-Amino-3-oxo-4-phosphonooxybutyrate. O-Phospho-4-hydroxy-L-threonine + NAD+ <=> 2-Amino-3-oxo-4-phosphonooxybutyrate + NADH + H+ (R05681, EC 1.1.1.262). Catalysed by 4-hydroxythreonine-4-phosphate dehydrogenase: pdxA (DSD31_21630).
5) 2-Amino-3-oxo-4-phosphonooxybutyrate <=> 3-Amino-2-oxopropyl phosphate. 2-Amino-3-oxo-4-phosphonooxybutyrate <=> 3-Amino-2-oxopropyl phosphate + CO2 (R07406, EC 1.1.1.262). Catalysed by 4-hydroxythreonine-4-phosphate dehydrogenase: pdxA.
6) 3-Amino-2-oxopropyl phosphate <=> Pyridoxine phosphate. 3-Amino-2-oxopropyl phosphate + 1-Deoxy-D-xylulose 5-phosphate <=> Pyridoxine phosphate + Orthophosphate + 2 H2O (R05838, EC 2.6.99.2). Catalysed by pyridoxine 5-phosphate synthase: DSD31_06400.
7) Pyridoxine phosphate <=> Pyridoxal phosphate. Pyridoxine phosphate + Oxygen <=> Hydrogen peroxide + Pyridoxal phosphate (R00278, EC 1.4.3.5). Catalysed by pyridoxamine 5'-phosphate oxidase: pdxH (DSD31_11515).

Trans-cinnamate degradation, trans-cinnamate => acetyl-CoA (module M00545, complete in this genome):
1) trans-Cinnamate <=> cis-3-(3-Carboxyethenyl)-3,5-cyclohexadiene-1,2-diol. trans-Cinnamate + Oxygen + NADH + H+ <=> cis-3-(3-Carboxyethenyl)-3,5-cyclohexadiene-1,2-diol + NAD+ (R06783, EC 1.14.12.19). Catalysed by 3-phenylpropionate/trans-cinnamate dioxygenase ferredoxin reductase component: DSD31_04130.
2) cis-3-(3-Carboxyethenyl)-3,5-cyclohexadiene-1,2-diol <=> trans-2,3-Dihydroxycinnamate. Reaction R06785. No gene is listed for this step.
3) From the substrate of step 1: trans-Cinnamate <=> trans-3-Hydroxycinnamate. Reaction R06781. No gene is listed for this step.
4) trans-3-Hydroxycinnamate <=> trans-2,3-Dihydroxycinnamate. trans-3-Hydroxycinnamate + Oxygen + NADH + H+ <=> trans-2,3-Dihydroxycinnamate + H2O + NAD+ (R06787, EC 1.14.13.127). Catalysed by 3-(3-hydroxy-phenyl)propionate hydroxylase: DSD31_10705.
5) trans-2,3-Dihydroxycinnamate <=> 2-Hydroxy-6-ketononatrienedioate. trans-2,3-Dihydroxycinnamate + Oxygen <=> 2-Hydroxy-6-ketononatrienedioate (R06788, EC 1.13.11.16). Catalysed by 2,3-dihydroxyphenylpropionate 1,2-dioxygenase: DSD31_10710.
6) 2-Hydroxy-6-ketononatrienedioate <=> 2-Hydroxy-2,4-pentadienoate. 2-Hydroxy-6-ketononatrienedioate + H2O <=> 2-Hydroxy-2,4-pentadienoate + Fumarate (R06789, EC 3.7.1.14). Catalysed by 2-hydroxy-6-oxonona-2,4-dienedioate hydrolase: DSD31_10715.
7) 2-Hydroxy-2,4-pentadienoate <=> 4-Hydroxy-2-oxopentanoate. 2-Hydroxy-2,4-pentadienoate + H2O <=> 4-Hydroxy-2-oxopentanoate (R02601, EC 4.2.1.80). Catalysed by 2-keto-4-pentenoate hydratase: DSD31_10720.
8) 4-Hydroxy-2-oxopentanoate <=> Acetaldehyde. Acetaldehyde + Pyruvate <=> 4-Hydroxy-2-oxopentanoate (R00750, EC 4.1.3.39). Catalysed by 4-hydroxy 2-oxovalerate aldolase: dmpG (DSD31_10730).
9) Acetaldehyde <=> Acetyl-CoA. Acetaldehyde + CoA + NAD+ <=> Acetyl-CoA + NADH + H+ (R00228, EC 1.2.1.10). Catalysed by acetaldehyde dehydrogenase (acetylating): DSD31_22525; acetaldehyde dehydrogenase / alcohol dehydrogenase: DSD31_10375; acetaldehyde dehydrogenase: DSD31_10725.

UDP-MurNAc biosynthesis, Fru-6P => UDP-MurNAc (module M00995, complete in this genome):
1) D-Fructose 6-phosphate <=> D-Glucosamine 6-phosphate. L-Glutamine + D-Fructose 6-phosphate <=> L-Glutamate + D-Glucosamine 6-phosphate (R00768, EC 2.6.1.16). Catalysed by glutamine---fructose-6-phosphate transaminase (isomerizing): DSD31_08855, glmS (DSD31_25740).
2) D-Glucosamine 6-phosphate <=> alpha-D-Glucosamine 1-phosphate. alpha-D-Glucosamine 1-phosphate <=> D-Glucosamine 6-phosphate (R02060, EC 5.4.2.10). Catalysed by phosphoglucosamine mutase: DSD31_02900.
3) alpha-D-Glucosamine 1-phosphate <=> N-Acetyl-alpha-D-glucosamine 1-phosphate. Acetyl-CoA + alpha-D-Glucosamine 1-phosphate <=> CoA + N-Acetyl-alpha-D-glucosamine 1-phosphate (R05332, EC 2.3.1.157). Catalysed by bifunctional UDP-N-acetylglucosamine pyrophosphorylase / glucosamine-1-phosphate N-acetyltransferase: DSD31_25735.
4) N-Acetyl-alpha-D-glucosamine 1-phosphate <=> UDP-N-acetyl-alpha-D-glucosamine. UTP + N-Acetyl-alpha-D-glucosamine 1-phosphate <=> Diphosphate + UDP-N-acetyl-alpha-D-glucosamine (R00416, EC 2.7.7.23). Catalysed by bifunctional UDP-N-acetylglucosamine pyrophosphorylase / glucosamine-1-phosphate N-acetyltransferase: DSD31_25735.
5) UDP-N-acetyl-alpha-D-glucosamine <=> UDP-N-acetyl-3-(1-carboxyvinyl)-D-glucosamine. Phosphoenolpyruvate + UDP-N-acetyl-alpha-D-glucosamine <=> UDP-N-acetyl-3-(1-carboxyvinyl)-D-glucosamine + Orthophosphate (R00660, EC 2.5.1.7). Catalysed by UDP-N-acetylglucosamine 1-carboxyvinyltransferase: murA (DSD31_02830).
6) UDP-N-acetyl-3-(1-carboxyvinyl)-D-glucosamine <=> UDP-N-acetylmuramate. UDP-N-acetylmuramate + NAD+ <=> UDP-N-acetyl-3-(1-carboxyvinyl)-D-glucosamine + NADH + H+ (R03191, EC 1.3.1.98). Catalysed by UDP-N-acetylmuramate dehydrogenase: DSD31_24620. Alternatively: UDP-N-acetylmuramate + NADP+ <=> UDP-N-acetyl-3-(1-carboxyvinyl)-D-glucosamine + NADPH + H+ (R03192, EC 1.3.1.98). Catalysed by UDP-N-acetylmuramate dehydrogenase: DSD31_24620.

Tryptophan biosynthesis, chorismate => tryptophan (module M00023, complete in this genome):
1) Chorismate <=> Anthranilate. Chorismate + Ammonia <=> Anthranilate + Pyruvate + H2O (R00985, EC 4.1.3.27). Catalysed by anthranilate synthase component I: DSD31_14940; anthranilate synthase/phosphoribosyltransferase: DSD31_14945. Alternatively: Chorismate + L-Glutamine <=> Anthranilate + Pyruvate + L-Glutamate (R00986, EC 4.1.3.27). Catalysed by anthranilate synthase component I: DSD31_14940; anthranilate synthase/phosphoribosyltransferase: DSD31_14945.
2) Anthranilate <=> N-(5-Phospho-D-ribosyl)anthranilate. N-(5-Phospho-D-ribosyl)anthranilate + Diphosphate <=> Anthranilate + 5-Phospho-alpha-D-ribose 1-diphosphate (R01073, EC 2.4.2.18). Catalysed by anthranilate synthase/phosphoribosyltransferase: DSD31_14945.
3) N-(5-Phospho-D-ribosyl)anthranilate <=> 1-(2-Carboxyphenylamino)-1-deoxy-D-ribulose 5-phosphate (R03509, EC 5.3.1.24). Catalysed by indole-3-glycerol phosphate synthase / phosphoribosylanthranilate isomerase: DSD31_14950.
4) 1-(2-Carboxyphenylamino)-1-deoxy-D-ribulose 5-phosphate <=> Indoleglycerol phosphate. 1-(2-Carboxyphenylamino)-1-deoxy-D-ribulose 5-phosphate <=> Indoleglycerol phosphate + CO2 + H2O (R03508, EC 4.1.1.48). Catalysed by indole-3-glycerol phosphate synthase / phosphoribosylanthranilate isomerase: DSD31_14950.
5) Indoleglycerol phosphate <=> L-Tryptophan. L-Serine + Indoleglycerol phosphate <=> L-Tryptophan + D-Glyceraldehyde 3-phosphate + H2O (R02722, EC 4.2.1.20). Catalysed by tryptophan synthase alpha chain: DSD31_14960; tryptophan synthase beta chain: trpB (DSD31_14955).

De novo pyrimidine biosynthesis, glutamine (+ PRPP) => UMP (module M00051, complete in this genome):
1) L-Glutamine <=> Carbamoyl phosphate. 2 ATP + L-Glutamine + HCO3- + H2O <=> 2 ADP + Orthophosphate + L-Glutamate + Carbamoyl phosphate (R00575, EC 6.3.5.5). Catalysed by carbamoyl-phosphate synthase large subunit: DSD31_21705; carbamoyl-phosphate synthase small subunit: DSD31_21710.
2) Carbamoyl phosphate <=> N-Carbamoyl-L-aspartate. Carbamoyl phosphate + L-Aspartate <=> Orthophosphate + N-Carbamoyl-L-aspartate (R01397, EC 2.1.3.2). Catalysed by aspartate carbamoyltransferase catalytic subunit: pyrB (DSD31_23100); aspartate carbamoyltransferase regulatory subunit: DSD31_23105.
3) N-Carbamoyl-L-aspartate <=> (S)-Dihydroorotate. (S)-Dihydroorotate + H2O <=> N-Carbamoyl-L-aspartate (R01993, EC 3.5.2.3). Catalysed by dihydroorotase: DSD31_15910, DSD31_23195.
4) (S)-Dihydroorotate <=> Orotate. (S)-Dihydroorotate + Quinone <=> Orotate + Hydroquinone (R01868, EC 1.3.5.2). Catalysed by dihydroorotate dehydrogenase: DSD31_16695.
5) Orotate + 5-Phospho-alpha-D-ribose 1-diphosphate <=> Orotidine 5'-phosphate. Orotidine 5'-phosphate + Diphosphate <=> Orotate + 5-Phospho-alpha-D-ribose 1-diphosphate (R01870, EC 2.4.2.10). Catalysed by orotate phosphoribosyltransferase: DSD31_00635.
6) Orotidine 5'-phosphate <=> UMP. Orotidine 5'-phosphate <=> UMP + CO2 (R00965, EC 4.1.1.23). Catalysed by orotidine-5'-phosphate decarboxylase: DSD31_14830.

Glyoxylate cycle (module M00012, complete in this genome):
1) Acetyl-CoA + Oxaloacetate <=> Citrate. Reaction R00351 (DSD31_17935, DSD31_19295), as in step 1 of module M00009.
2) Citrate <=> cis-Aconitate. Reaction R01325 (acnA, acnB), as in step 2 of module M00009.
3) cis-Aconitate <=> Isocitrate. Reaction R01900 (acnA, acnB), as in step 2 of module M00009.
4) Isocitrate <=> Glyoxylate. Isocitrate <=> Succinate + Glyoxylate (R00479, EC 4.1.3.1). Catalysed by isocitrate/methylisocitrate lyase: DSD31_24385.
5) Acetyl-CoA + Glyoxylate <=> (S)-Malate. (S)-Malate + CoA <=> Acetyl-CoA + H2O + Glyoxylate (R00472, EC 2.3.3.9). Catalysed by malate synthase: DSD31_24390.
6) (S)-Malate <=> Oxaloacetate. Reaction R00342 (DSD31_02600), as in step 10 of module M00009.

Und-P-alpha-L-Ara4N biosynthesis, UDP-Glc => UDP-L-Ara4FN => Und-P-alpha-L-Ara4N (module M00761, complete in this genome):
1) UDP-glucose <=> UDP-glucuronate. UDP-glucose + H2O + 2 NAD+ <=> UDP-glucuronate + 2 NADH + 2 H+ (R00286, EC 1.1.1.22). Catalysed by UDPglucose 6-dehydrogenase: DSD31_08475.
2) UDP-glucuronate <=> UDP-L-Ara4O. UDP-glucuronate + NAD+ <=> UDP-L-Ara4O + CO2 + NADH + H+ (R07658, EC 1.1.1.305). Catalysed by UDP-4-amino-4-deoxy-L-arabinose formyltransferase / UDP-glucuronic acid dehydrogenase (UDP-4-keto-hexauronic acid decarboxylating): DSD31_01460.
3) UDP-L-Ara4O <=> UDP-L-Ara4N. UDP-L-Ara4O + L-Glutamate <=> UDP-L-Ara4N + 2-Oxoglutarate (R07659, EC 2.6.1.87). Catalysed by UDP-4-amino-4-deoxy-L-arabinose-oxoglutarate aminotransferase: DSD31_01450.
4) UDP-L-Ara4N <=> UDP-L-Ara4FN. 10-Formyltetrahydrofolate + UDP-L-Ara4N <=> Tetrahydrofolate + UDP-L-Ara4FN (R07660, EC 2.1.2.13). Catalysed by UDP-4-amino-4-deoxy-L-arabinose formyltransferase / UDP-glucuronic acid dehydrogenase (UDP-4-keto-hexauronic acid decarboxylating): DSD31_01460.
5) UDP-L-Ara4FN <=> Undecaprenyl phosphate alpha-L-Ara4FN. UDP-L-Ara4FN + di-trans,poly-cis-Undecaprenyl phosphate <=> Undecaprenyl phosphate alpha-L-Ara4FN + UDP (R07661, EC 2.4.2.53). Catalysed by undecaprenyl-phosphate 4-deoxy-4-formamido-L-arabinose transferase: DSD31_01455.
6) Undecaprenyl phosphate alpha-L-Ara4FN <=> Undecaprenyl phosphate alpha-L-Ara4N. Undecaprenyl phosphate alpha-L-Ara4FN + H2O <=> Undecaprenyl phosphate alpha-L-Ara4N + Formate (R07662, EC 3.5.1.-). Catalysed by undecaprenyl phosphate-alpha-L-ara4FN deformylase: DSD31_01465.

Pyrimidine deoxyribonucleotide biosynthesis, UDP => dTTP (module M00938, complete in this genome):
1) UDP <=> dUDP. Reaction R02018 (nrdE, DSD31_07680, nrdF, DSD31_07675), as in step 7 of module M00053.
2) dUDP <=> dUTP. Reaction R02331 (DSD31_06630), as in step 8 of module M00053.
3) dUTP <=> dUMP. dUTP + H2O <=> dUMP + Diphosphate (R02100, EC 3.6.1.23). Catalysed by dUTP diphosphatase: DSD31_00645.
4) dUMP <=> dTMP. dUMP + 5,10-Methylenetetrahydrofolate <=> Dihydrofolate + dTMP (R02101, EC 2.1.1.45). Catalysed by thymidylate synthase: DSD31_04855.
5) dTMP <=> dTDP. ATP + dTMP <=> ADP + dTDP (R02094, EC 2.7.4.9). Catalysed by dTMP kinase: DSD31_15790.
6) dTDP <=> dTTP. ATP + dTDP <=> ADP + dTTP (R02093, EC 2.7.4.6). Catalysed by nucleoside-diphosphate kinase: DSD31_06630.

Ornithine biosynthesis, glutamate => ornithine (module M00028, complete in this genome):
1) L-Glutamate <=> N-Acetyl-L-glutamate. Acetyl-CoA + L-Glutamate <=> CoA + N-Acetyl-L-glutamate (R00259, EC 2.3.1.1). Catalysed by amino-acid N-acetyltransferase: DSD31_04900.
2) N-Acetyl-L-glutamate <=> N-Acetyl-L-glutamate 5-phosphate. ATP + N-Acetyl-L-glutamate <=> ADP + N-Acetyl-L-glutamate 5-phosphate (R02649, EC 2.7.2.8). Catalysed by acetylglutamate kinase: argB (DSD31_25130).
3) N-Acetyl-L-glutamate 5-phosphate <=> N-Acetyl-L-glutamate 5-semialdehyde. N-Acetyl-L-glutamate 5-semialdehyde + Orthophosphate + NADP+ <=> N-Acetyl-L-glutamate 5-phosphate + NADPH + H+ (R03443, EC 1.2.1.38). Catalysed by N-acetyl-gamma-glutamyl-phosphate reductase: DSD31_25135.
4) N-Acetyl-L-glutamate 5-semialdehyde <=> N-Acetylornithine. N-Acetylornithine + 2-Oxoglutarate <=> N-Acetyl-L-glutamate 5-semialdehyde + L-Glutamate (R02283, EC 2.6.1.11). Catalysed by acetylornithine/N-succinyldiaminopimelate aminotransferase: DSD31_02055.
5) N-Acetylornithine <=> L-Ornithine. N-Acetylornithine + H2O <=> Acetate + L-Ornithine (R00669, EC 3.5.1.16). Catalysed by acetylornithine deacetylase: argE (DSD31_03750), DSD31_25140.

Guanine ribonucleotide biosynthesis, IMP => GDP,GTP (module M00050, complete in this genome):
1) IMP <=> Xanthosine 5'-phosphate. IMP + NAD+ + H2O <=> Xanthosine 5'-phosphate + NADH + H+ (R01130, EC 1.1.1.205). Catalysed by IMP dehydrogenase: DSD31_06685.
2) Xanthosine 5'-phosphate <=> GMP. ATP + Xanthosine 5'-phosphate + Ammonia <=> AMP + Diphosphate + GMP (R01230, EC 6.3.5.2). Catalysed by GMP synthase (glutamine-hydrolysing): DSD31_06690, DSD31_06960, DSD31_13055. Alternatively: ATP + Xanthosine 5'-phosphate + L-Glutamine + H2O <=> AMP + Diphosphate + GMP + L-Glutamate (R01231, EC 6.3.5.2). Catalysed by GMP synthase (glutamine-hydrolysing): DSD31_06690, DSD31_06960, DSD31_13055.
3) GMP <=> GDP. ATP + GMP <=> ADP + GDP (R00332, EC 2.7.4.8). Catalysed by guanylate kinase: DSD31_00610.
4) GDP <=> GTP. ATP + GDP <=> ADP + GTP (R00330, EC 2.7.4.6). Catalysed by nucleoside-diphosphate kinase: DSD31_06630.

Pyrimidine ribonucleotide biosynthesis, UMP => UDP/UTP,CDP/CTP (module M00052, complete in this genome):
1) UMP <=> UDP. ATP + UMP <=> ADP + UDP (R00158, EC 2.7.4.22). Catalysed by uridylate kinase: DSD31_20930.
2) UDP <=> UTP. ATP + UDP <=> ADP + UTP (R00156, EC 2.7.4.6). Catalysed by nucleoside-diphosphate kinase: DSD31_06630.
3) UTP <=> CTP. ATP + UTP + Ammonia <=> ADP + Orthophosphate + CTP (R00571, EC 6.3.4.2). Catalysed by CTP synthase: pyrG (DSD31_05155). Alternatively: ATP + UTP + L-Glutamine + H2O <=> ADP + Orthophosphate + CTP + L-Glutamate (R00573, EC 6.3.4.2). Catalysed by CTP synthase: pyrG.
4) CTP <=> CDP. ATP + CDP <=> ADP + CTP (R00570, EC 2.7.4.6). Catalysed by nucleoside-diphosphate kinase: DSD31_06630.

GABA biosynthesis, prokaryotes, putrescine => GABA (module M00136, complete in this genome):
1) Putrescine <=> gamma-L-Glutamylputrescine. ATP + L-Glutamate + Putrescine <=> ADP + Orthophosphate + gamma-L-Glutamylputrescine (R07414, EC 6.3.1.11). Catalysed by gamma-glutamylputrescine synthase: DSD31_16190.
2) gamma-L-Glutamylputrescine <=> gamma-Glutamyl-gamma-aminobutyraldehyde. gamma-L-Glutamylputrescine + H2O + Oxygen <=> gamma-Glutamyl-gamma-aminobutyraldehyde + Ammonia + Hydrogen peroxide (R07415, EC 1.4.3.-). Catalysed by gamma-glutamylputrescine oxidase: DSD31_16210, DSD31_18935.
3) gamma-Glutamyl-gamma-aminobutyraldehyde <=> 4-(L-gamma-Glutamylamino)butanoate. gamma-Glutamyl-gamma-aminobutyraldehyde + NAD+ + H2O <=> 4-(L-gamma-Glutamylamino)butanoate + NADH + H+ (R07417, EC 1.2.1.99). Catalysed by 4-(gamma-glutamylamino)butanal dehydrogenase: DSD31_03725, DSD31_16205. Alternatively: gamma-Glutamyl-gamma-aminobutyraldehyde + NADP+ + H2O <=> 4-(L-gamma-Glutamylamino)butanoate + NADPH + H+ (R07418, EC 1.2.1.99). Catalysed by 4-(gamma-glutamylamino)butanal dehydrogenase: DSD31_03725, DSD31_16205.
4) 4-(L-gamma-Glutamylamino)butanoate <=> 4-Aminobutanoate. 4-(L-gamma-Glutamylamino)butanoate + H2O <=> 4-Aminobutanoate + L-Glutamate (R07419, EC 3.5.1.94). Catalysed by gamma-glutamyl-gamma-aminobutyrate hydrolase: DSD31_16195.

Glucuronate degradation, glucuronate => pyruvate + glyceraldehyde-3P (module M00061, complete in this genome):
1) D-Glucuronate <=> D-Fructuronate (R01482, EC 5.3.1.12). Catalysed by glucuronate isomerase: DSD31_03210, DSD31_22775.
2) D-Fructuronate <=> D-Mannonate. D-Mannonate + NAD+ <=> D-Fructuronate + NADH + H+ (R02454, EC 1.1.1.57). Catalysed by fructuronate reductase: DSD31_12095.
3) D-Mannonate <=> 2-Dehydro-3-deoxy-D-gluconate. D-Mannonate <=> 2-Dehydro-3-deoxy-D-gluconate + H2O (R05606, EC 4.2.1.8). Catalysed by mannonate dehydratase: uxuA (DSD31_07885), uxuA (DSD31_22770); mannonate dehydratase: DSD31_12080.
4) 2-Dehydro-3-deoxy-D-gluconate <=> 2-Dehydro-3-deoxy-6-phospho-D-gluconate. ATP + 2-Dehydro-3-deoxy-D-gluconate <=> ADP + 2-Dehydro-3-deoxy-6-phospho-D-gluconate (R01541, EC 2.7.1.45). Catalysed by 2-dehydro-3-deoxygluconokinase: DSD31_01085, DSD31_01280.
5) 2-Dehydro-3-deoxy-6-phospho-D-gluconate <=> Pyruvate + D-Glyceraldehyde 3-phosphate. 2-Dehydro-3-deoxy-6-phospho-D-gluconate <=> D-Glyceraldehyde 3-phosphate + Pyruvate (R05605, EC 4.1.2.14). Catalysed by 2-dehydro-3-deoxyphosphogluconate aldolase / (4S)-4-hydroxy-2-oxoglutarate aldolase: DSD31_09380; 2-dehydro-3-deoxy-phosphogluconate aldolase: DSD31_22490.

ADP-LDmanHep biosynthesis, sedoheptulose-7P => ADP-LDmanHep (module M00064, complete in this genome):
1) Sedoheptulose 7-phosphate <=> D-glycero-beta-D-manno-Heptose 7-phosphate (R05645, EC 5.3.1.28). Catalysed by D-sedoheptulose 7-phosphate isomerase: DSD31_20650.
2) D-glycero-beta-D-manno-Heptose 7-phosphate <=> D-glycero-beta-D-manno-Heptose 1,7-bisphosphate. ATP + D-glycero-beta-D-manno-Heptose 7-phosphate <=> ADP + D-glycero-beta-D-manno-Heptose 1,7-bisphosphate (R05646, EC 2.7.1.167). Catalysed by D-beta-D-heptose 7-phosphate kinase / D-beta-D-heptose 1-phosphate adenosyltransferase: DSD31_03495.
3) D-glycero-beta-D-manno-Heptose 1,7-bisphosphate <=> D-glycero-beta-D-manno-Heptose 1-phosphate. D-glycero-beta-D-manno-Heptose 1,7-bisphosphate + H2O <=> D-glycero-beta-D-manno-Heptose 1-phosphate + Orthophosphate (R05647, EC 3.1.3.82). Catalysed by D-glycero-D-manno-heptose 1,7-bisphosphate phosphatase: DSD31_20780.
4) D-glycero-beta-D-manno-Heptose 1-phosphate <=> ADP-D-glycero-beta-D-manno-heptose. ATP + D-glycero-beta-D-manno-Heptose 1-phosphate <=> Diphosphate + ADP-D-glycero-beta-D-manno-heptose (R05644, EC 2.7.7.70). Catalysed by D-beta-D-heptose 7-phosphate kinase / D-beta-D-heptose 1-phosphate adenosyltransferase: DSD31_03495.
5) ADP-D-glycero-beta-D-manno-heptose <=> ADP-L-glycero-beta-D-manno-heptose (R05176, EC 5.1.3.20). Catalysed by ADP-L-glycero-D-manno-heptose 6-epimerase: DSD31_00740.

Pantothenate biosynthesis, valine/L-aspartate => pantothenate (module M00119, complete in this genome):
1) L-Valine <=> 3-Methyl-2-oxobutanoic acid. Reaction R01214 (ilvE), as in step 5 of module M00019.
2) 3-Methyl-2-oxobutanoic acid <=> 2-Dehydropantoate. 5,10-Methylenetetrahydrofolate + 3-Methyl-2-oxobutanoic acid + H2O <=> Tetrahydrofolate + 2-Dehydropantoate (R01226, EC 2.1.2.11). Catalysed by 3-methyl-2-oxobutanoate hydroxymethyltransferase: panB (DSD31_21160).
3) 2-Dehydropantoate <=> (R)-Pantoate. (R)-Pantoate + NADP+ <=> 2-Dehydropantoate + NADPH + H+ (R02472, EC 1.1.1.169). Catalysed by 2-dehydropantoate 2-reductase: DSD31_14190, DSD31_19920.
4) New starting compound: L-Aspartate <=> beta-Alanine. L-Aspartate <=> beta-Alanine + CO2 (R00489, EC 4.1.1.11). Catalysed by aspartate 1-decarboxylase: panD (DSD31_21170).
5) (R)-Pantoate + beta-Alanine <=> Pantothenate. ATP + (R)-Pantoate + beta-Alanine <=> AMP + Diphosphate + Pantothenate (R02473, EC 6.3.2.1). Catalysed by pantoate--beta-alanine ligase: DSD31_21165.

Coenzyme A biosynthesis, pantothenate => CoA (module M00120, complete in this genome):
1) Pantothenate <=> D-4'-Phosphopantothenate. ATP + Pantothenate <=> ADP + D-4'-Phosphopantothenate (R03018, EC 2.7.1.33). Catalysed by type I pantothenate kinase: DSD31_24610.
2) D-4'-Phosphopantothenate <=> (R)-4'-Phosphopantothenoyl-L-cysteine. CTP + D-4'-Phosphopantothenate + L-Cysteine <=> CMP + Diphosphate + (R)-4'-Phosphopantothenoyl-L-cysteine (R04231, EC 6.3.2.5). Catalysed by phosphopantothenoylcysteine decarboxylase / phosphopantothenate---cysteine ligase: coaBC (DSD31_00650).
3) (R)-4'-Phosphopantothenoyl-L-cysteine <=> Pantetheine 4'-phosphate. (R)-4'-Phosphopantothenoyl-L-cysteine <=> Pantetheine 4'-phosphate + CO2 (R03269, EC 4.1.1.36). Catalysed by phosphopantothenoylcysteine decarboxylase / phosphopantothenate---cysteine ligase: coaBC.
4) Pantetheine 4'-phosphate <=> Dephospho-CoA. ATP + Pantetheine 4'-phosphate <=> Diphosphate + Dephospho-CoA (R03035, EC 2.7.7.3). Catalysed by pantetheine-phosphate adenylyltransferase: DSD31_00675.
5) Dephospho-CoA <=> CoA. ATP + Dephospho-CoA <=> ADP + CoA (R00130, EC 2.7.1.24). Catalysed by dephospho-CoA kinase: DSD31_21355.

Biotin biosynthesis, pimeloyl-ACP/CoA => biotin (module M00123, complete in this genome):
1) Pimeloyl-[acyl-carrier protein] <=> 8-Amino-7-oxononanoate. Pimeloyl-[acyl-carrier protein] + L-Alanine <=> 8-Amino-7-oxononanoate + Acyl-carrier protein + CO2 (R10124, EC 2.3.1.47). Catalysed by 8-amino-7-oxononanoate synthase: bioF (DSD31_17620).
2) New starting compound: Pimeloyl-CoA <=> 8-Amino-7-oxononanoate. Pimeloyl-CoA + L-Alanine <=> 8-Amino-7-oxononanoate + CoA + CO2 (R03210, EC 2.3.1.47). Catalysed by 8-amino-7-oxononanoate synthase: bioF.
3) 8-Amino-7-oxononanoate <=> 7,8-Diaminononanoate. S-Adenosyl-L-methionine + 8-Amino-7-oxononanoate <=> S-Adenosyl-4-methylthio-2-oxobutanoate + 7,8-Diaminononanoate (R03231, EC 2.6.1.62). Catalysed by adenosylmethionine---8-amino-7-oxononanoate aminotransferase: DSD31_17630.
4) 7,8-Diaminononanoate <=> Dethiobiotin. ATP + 7,8-Diaminononanoate + CO2 <=> ADP + Orthophosphate + Dethiobiotin (R03182, EC 6.3.3.3). Catalysed by dethiobiotin synthetase: DSD31_12025, DSD31_17610.
5) Dethiobiotin <=> Biotin. Dethiobiotin + Sulfur donor + 2 S-Adenosyl-L-methionine + 2 e- + 2 H+ <=> Biotin + 2 L-Methionine + 2 5'-Deoxyadenosine (R01078, EC 2.8.1.6). Catalysed by biotin synthase: DSD31_17625.

Homoprotocatechuate degradation, homoprotocatechuate => 2-oxohept-3-enedioate (module M00533, complete in this genome):
1) 3,4-Dihydroxyphenylacetate <=> 2-Hydroxy-5-carboxymethylmuconate semialdehyde. 3,4-Dihydroxyphenylacetate + Oxygen <=> 2-Hydroxy-5-carboxymethylmuconate semialdehyde (R03303, EC 1.13.11.15). Catalysed by 3,4-dihydroxyphenylacetate 2,3-dioxygenase: hpaD (DSD31_22250).
2) 2-Hydroxy-5-carboxymethylmuconate semialdehyde <=> 5-Carboxymethyl-2-hydroxymuconate. 2-Hydroxy-5-carboxymethylmuconate semialdehyde + NAD+ + H2O <=> 5-Carboxymethyl-2-hydroxymuconate + NADH + H+ (R04418, EC 1.2.1.60). Catalysed by 5-carboxymethyl-2-hydroxymuconic-semialdehyde dehydrogenase: hpaE (DSD31_22245).
3) 5-Carboxymethyl-2-hydroxymuconate <=> 5-Carboxy-2-oxohept-3-enedioate (R04379, EC 5.3.3.10). Catalysed by 5-carboxymethyl-2-hydroxymuconate isomerase: DSD31_22255.
4) 5-Carboxy-2-oxohept-3-enedioate <=> 2-Hydroxyhepta-2,4-dienedioate. 5-Carboxy-2-oxohept-3-enedioate <=> 2-Hydroxyhepta-2,4-dienedioate + CO2 (R04380, EC 4.1.1.68). Catalysed by 5-oxopent-3-ene-1,2,5-tricarboxylate decarboxylase / 2-hydroxyhepta-2,4-diene-1,7-dioate isomerase: DSD31_22235, DSD31_22240.
5) 2-Hydroxyhepta-2,4-dienedioate <=> 2-Oxohept-3-enedioate. 2-Oxohept-3-enedioate <=> 2-Hydroxyhepta-2,4-dienedioate (R04134, EC 5.3.3.-). Catalysed by 5-oxopent-3-ene-1,2,5-tricarboxylate decarboxylase / 2-hydroxyhepta-2,4-diene-1,7-dioate isomerase: DSD31_22235, DSD31_22240.

Ascorbate degradation, ascorbate => D-xylulose-5P (module M00550, complete in this genome):
1) Ascorbate <=> L-Ascorbate 6-phosphate. Protein N(pi)-phospho-L-histidine + Ascorbate <=> Protein histidine + L-Ascorbate 6-phosphate (R07671, EC 2.7.1.194). Catalysed by ascorbate PTS system EIIA or EIIAB component: DSD31_20045, DSD31_23430, DSD31_25375; ascorbate PTS system EIIB component: DSD31_16885, DSD31_20050, DSD31_23435, DSD31_25395; ascorbate PTS system EIIC component: DSD31_16890, DSD31_20055, DSD31_23440, DSD31_25390.
2) L-Ascorbate 6-phosphate <=> 3-Dehydro-L-gulonate 6-phosphate. L-Ascorbate 6-phosphate + H2O <=> 3-Dehydro-L-gulonate 6-phosphate (R07677, EC 3.1.1.-). Catalysed by L-ascorbate 6-phosphate lactonase: DSD31_23445.
3) 3-Dehydro-L-gulonate 6-phosphate <=> L-Xylulose 5-phosphate. 3-Dehydro-L-gulonate 6-phosphate + H+ <=> L-Xylulose 5-phosphate + CO2 (R07125, EC 4.1.1.85). Catalysed by 3-dehydro-L-gulonate-6-phosphate decarboxylase: DSD31_00900, DSD31_23425.
4) L-Xylulose 5-phosphate <=> L-Ribulose 5-phosphate. L-Ribulose 5-phosphate <=> L-Xylulose 5-phosphate (R03244, EC 5.1.3.22). Catalysed by L-ribulose-5-phosphate 3-epimerase: DSD31_00895, DSD31_23420.
5) L-Ribulose 5-phosphate <=> D-Xylulose 5-phosphate (R05850, EC 5.1.3.4). Catalysed by L-ribulose-5-phosphate 4-epimerase: araD (DSD31_00890), araD (DSD31_21570), DSD31_23415.

Galactonate degradation, De Ley-Doudoroff pathway, galactonate => glycerate-3P (module M00552, complete in this genome):
1) D-Galactonate <=> 2-Dehydro-3-deoxy-D-galactonate. D-Galactonate <=> 2-Dehydro-3-deoxy-D-galactonate + H2O (R03033, EC 4.2.1.6). Catalysed by galactonate dehydratase: DSD31_00050.
